A KEGG organism pathway
Organism: Mesorhizobium sp. INR15 (Prokaryotes > Bacteria > Alphaproteobacteria > Hyphomicrobiales)
Genes are placed on KEGG's reference pathway by orthology. The organism may not use every step.
Only part of this genome's gene assignments is listed here.

## Reactions
* UDP-N-acetyl-alpha-D-glucosamine => UDP-3-O-(3-hydroxytetradecanoyl)-N-acetylglucosamine. (3R)-3-Hydroxytetradecanoyl-[acyl-carrier protein] + UDP-N-acetyl-alpha-D-glucosamine <=> Acyl-carrier protein + UDP-3-O-(3-hydroxytetradecanoyl)-N-acetylglucosamine (R04567, EC 2.3.1.129). Catalysed by UDP-N-acetylglucosamine acyltransferase: lpxA (GA829_21020).
* UDP-3-O-(3-hydroxytetradecanoyl)-N-acetylglucosamine => UDP-3-O-(3-hydroxytetradecanoyl)-D-glucosamine. UDP-3-O-(3-hydroxytetradecanoyl)-N-acetylglucosamine + H2O <=> UDP-3-O-(3-hydroxytetradecanoyl)-D-glucosamine + Acetate (R04587, EC 3.5.1.108). Catalysed by UDP-3-O-[3-hydroxymyristoyl] N-acetylglucosamine deacetylase: GA829_17630.
* UDP-2,3-bis(3-hydroxytetradecanoyl)glucosamine + Lipid X => Lipid A disaccharide. UDP-2,3-bis(3-hydroxytetradecanoyl)glucosamine + Lipid X <=> UDP + Lipid A disaccharide (R04606, EC 2.4.1.182). Catalysed by lipid-A-disaccharide synthase: lpxB (GA829_21030).

This pathway is Lipopolysaccharide biosynthesis - Mesorhizobium sp. INR15.
KEGG pathway meir00540
Class: Metabolism > Glycan biosynthesis and metabolism

Lipopolysaccharide (LPS) is the major component of the outer membrane of Gram-negative bacteria consisting of three domains: a hydrophobic anchor called lipid A, a non-repeating core oligosaccharide (OS) and a repetitive glycan polymer called O-antigen or O-polysaccharide (O-PS). The enzymes for the biosynthesis of lipid A are well conserved among Gram-negative bacterial species. The core OS connecting lipid A with O-antigen is divided into inner and outer parts. Five core types, K-12 and R1-R4, are identified in Escherichia coli, with the common inner part composed of Kdo (ketodeoxyoctulosonic acid) and Hep (heptose) residues and the outer part made of various sugar residues. O-antigen is the most variable part used for serotyping of pathogenic Escherichia coli, where about 170 types are known. All three domains are involved in toxicity, pathogenicity, antimicrobial resistance and other activities.
